MegaModel for ASV02112;seqs=3053;samples=100 from 1 members (ModelSEED/MicrobiomeNotebooks): Starch and sucrose metabolism
Organism: an organism or community that the file does not name
6 reactions and 15 genes.
The model file names no subsystems; reactions are grouped by the subsystem or pathway that their identifiers have in BiGG, VMH, KEGG or MetaCyc, so a group may be only a fragment of its pathway.

- cellobiose + H2O => 2 D-glucose in the cytosol. 1,4-beta-D-Glucan glucohydrolase (EC 3.2.1.21), encoded by BLU78_RS11515 or BLU78_RS09250 or BLU78_RS07645 or BLU78_RS03960 or BLU78_RS00585 or BLU78_RS01300 or BLU78_RS03270 or BLU78_RS09015 or BLU78_RS09965 or BLU78_RS11310 or BLU78_RS04430.
- alpha-Methyl-D-glucoside + H2O <=> methanol + D-glucose in the cytosol. beta-glucosidase (methyl-alpha-D-glucoside) (EC 3.2.1.21), encoded by BLU78_RS07645 or BLU78_RS09250 or BLU78_RS11515 or BLU78_RS03960 or BLU78_RS00585 or BLU78_RS01300 or BLU78_RS03270 or BLU78_RS09015 or BLU78_RS04430 or BLU78_RS11310 or BLU78_RS09965.
- beta-Methylglucoside + H2O <=> D-glucose + methanol in the cytosol. beta-glucosidase (EC 3.2.1.21), encoded by BLU78_RS03270 or BLU78_RS01300 or BLU78_RS04430 or BLU78_RS09965 or BLU78_RS11310 or BLU78_RS09015 or BLU78_RS07645 or BLU78_RS09250 or BLU78_RS11515 or BLU78_RS00585 or BLU78_RS03960.
- Maltose + phosphate <=> beta D-Glucose 1-phosphate + D-glucose in the cytosol. Maltose phosphorylase (EC 2.4.1.8), encoded by BLU78_RS08525 and BLU78_RS08525.
- Trehalose + phosphate <=> beta D-Glucose 1-phosphate + D-glucose in the cytosol. alpha,alpha-Trehalose:orthophosphate beta-D-glucosyltransferase (EC 2.4.1.64), encoded by BLU78_RS08525 and BLU78_RS08525.
- Maltose + H2O => 2 D-glucose in the cytosol. Alpha-Glucosidase (EC 3.2.1.20), encoded by BLU78_RS11535 or BLU78_RS04605 or BLU78_RS12060.

Genes: BLU78_RS11515, BLU78_RS09250, BLU78_RS07645, BLU78_RS03960, BLU78_RS00585, BLU78_RS01300, BLU78_RS03270, BLU78_RS09015, BLU78_RS09965, BLU78_RS11310, BLU78_RS04430, BLU78_RS11535, BLU78_RS04605, BLU78_RS12060, BLU78_RS08525